EMBL GEMs Sphingomonas wittichii YR128: Alternate Carbon Metabolism
Organism: Sphingomonas wittichii YR128
65 reactions and 65 genes.
The model file names no subsystems; reactions are grouped by the subsystem or pathway that their identifiers have in BiGG, VMH, KEGG or MetaCyc, so a group may be only a fragment of its pathway.

- 5-Dehydro-D-gluconate + H+ + NADPH ⇌ D-Gluconate + NADP+ in the cytosol. 5-dehydro-D-gluconate reductase (EC 1.1.1.69), encoded by WP_037523159.1 or WP_051934838.1.
- N-acetylmuramate 6-phosphate + H2O → N-Acetyl-D-glucosamine 6-phosphate + D-Lactate in the cytosol. N-acetylmuramate 6-phosphate hydrolase (EC 4.2.1.126), no gene assigned.
- D-Glyceraldehyde + H+ + NADH ⇌ Glycerol + NAD+ in the cytosol. Alcohol dehydrogenase (glycerol) (EC 1.1.1.72), encoded by WP_037523922.1.
- ATP + Glycerol → ADP + Glycerol 3-phosphate + H+ in the cytosol. Glycerol kinase (EC 2.7.1.30), encoded by WP_037526296.1.
- Glycerol 3-phosphate + NADP+ ⇌ Dihydroxyacetone phosphate + H+ + NADPH in the cytosol. Glycerol-3-phosphate dehydrogenase (NADP) (EC 1.1.1.94), encoded by WP_037529419.1.
- H2O + NAD+ + Phenylacetaldehyde ⇌ 2 H+ + NADH + Phenylacetic acid in the cytosol. Aldehyde dehydrogenase (phenylacetaldehyde, NAD) (EC 1.2.1.5), encoded by WP_037528065.1.
- H2O + NADP+ + Propanal → 2 H+ + NADPH + Propionate (n-C3:0) in the cytosol. Aldehyde dehydrogenase (propanal, NADP), encoded by WP_037524347.1.
- ATP + CoA + Propionate (n-C3:0) → ADP + Phosphate + Propanoyl-CoA in the cytosol. Acetate-CoA ligase (ADP-forming) (EC 6.2.1.13), encoded by WP_037522679.1.
- H2O + Oxaloacetate + Propanoyl-CoA → 2-Methylcitrate + CoA + H+ in the cytosol. 2-methylcitrate synthase (EC 2.3.3.5), encoded by WP_037524098.1.
- 2-Methylcitrate → Cis-2-Methylaconitate + H2O in the cytosol. 2-methylcitrate dehydratase (EC 4.2.1.79), no gene assigned.
- Cis-2-Methylaconitate + H2O ⇌ Methylisocitrate in the cytosol. 2-methylisocitrate dehydratase (EC 4.2.1.99), encoded by WP_037528837.1.
- Methylisocitrate ⇌ Pyruvate + Succinate in the cytosol. Methylisocitrate lyase (EC 4.1.3.30), encoded by WP_037522254.1.
- Phosphate + Propanoyl-CoA → CoA + Propanoyl phosphate in the cytosol. Phosphate acetyltransferase (EC 2.3.1.8), no gene assigned.
- ADP + Propanoyl phosphate ⇌ ATP + Propionate (n-C3:0) in the cytosol. Propionate kinase (EC 2.7.2.15), encoded by WP_037524016.1 or WP_037528091.1.
- Butanal + H2O + NAD+ → Butyrate (n-C4:0) + 2 H+ + NADH in the cytosol. Aldehyde dehydrogenase (butanal, NAD), encoded by WP_037525248.1 or WP_037526915.1.
- Allantoate + 2 H+ + 2 H2O → CO2 + 2 Ammonium + (-)-Ureidoglycolate in the cytosol. Allantoate amidohydrolase (EC 3.5.3.9), encoded by WP_037523298.1.
- D Arabinose ⇌ D-Ribulose in the cytosol. L-fucose isomerase (EC 5.3.1.3), encoded by WP_037525174.1.
- L-Arabinose ⇌ L-Ribulose in the cytosol. L-arabinose isomerase (EC 5.3.1.4), no gene assigned.
- ATP + L-Ribulose → ADP + H+ + L-Ribulose 5-phosphate in the cytosol. L-ribulokinase (L-ribulose) (EC 2.7.1.16), no gene assigned.
- L-Ribulose 5-phosphate ⇌ D-Xylulose 5-phosphate in the cytosol. L-ribulose-phosphate 4-epimerase (EC 5.1.3.4), encoded by WP_051935128.1.
- H2O + Cyclic diguanosine monophosphate → H+ + 5-Phosphoguanylyl(3->5)guanosine in the cytosol. 3,5-cyclic-nucleotide phosphodiesterase, encoded by WP_037524476.1 or WP_037526336.1 or WP_051934757.1 or WP_051934976.1 or WP_081912126.1 or WP_081912152.1.
- Cytidine + H2O → Cytosine + D-Ribose in the cytosol. Cytidine hydrolase (EC 3.2.2.8), encoded by WP_037524053.1.
- ATP + D-Ribose → ADP + H+ + Alpha-D-Ribose 5-phosphate in the cytosol. Ribokinase (EC 2.7.1.15), encoded by WP_037524421.1.
- Alpha-D-Ribose 1-phosphate ⇌ Alpha-D-Ribose 5-phosphate in the cytosol. Phosphopentomutase (EC 5.4.2, 5.4.2.2, 5.4.2.7), encoded by WP_037528311.1.
- 2,4-Dihydroxyhept-2-enedioate → Pyruvate + Succinic semialdehyde in the cytosol. 2,4-dihydroxyhept-2-ene-1,7-dioic acid aldolase (EC 4.1.2.52), encoded by WP_037522353.1.
- H2O + Sucrose 6-phosphate → D-Fructose + D-Glucose 6-phosphate in the cytosol. Beta-fructofuranosidase (EC 3.2.1.26), encoded by WP_037523837.1.
- ATP + D-Fructose → ADP + D-Fructose 6-phosphate + H+ in the cytosol. Hexokinase (D-fructose:ATP) (EC 2.7.1.4), encoded by WP_037525084.1 or WP_037525306.1.
- D-Mannose 6-phosphate ⇌ D-Fructose 6-phosphate in the cytosol. Mannose-6-phosphate isomerase (EC 5.3.1.8), encoded by WP_037527746.1 or WP_081911731.1.
- D-Glucose 1-phosphate ⇌ D-Glucose 6-phosphate in the cytosol. Phosphoglucomutase (EC 5.4.2.5), encoded by WP_037527058.1.
- D-Glucose 6-phosphate + UDPglucose → H+ + Alpha,alpha'-Trehalose 6-phosphate + UDP in the cytosol. Alpha,alpha-trehalose-phosphate synthase (UDP-forming) (EC 2.4.1.15), encoded by WP_037523883.1.
- H2O + Alpha,alpha'-Trehalose 6-phosphate → Phosphate + Trehalose in the cytosol. Trehalose-phosphatase (EC 3.1.3.12), encoded by WP_037523883.1 or WP_037524016.1.
- Trehalose ⇌ Maltose in the cytosol. Maltose trehalose isomerase (EC 5.4.99.16), no gene assigned.
- Formyl-CoA + Oxalate ⇌ Formate + Oxalyl-CoA in the cytosol. Formyl-CoA Transferase (EC 2.8.3.16), encoded by WP_037525871.1 or WP_037526625.1.
- H2O + Melibiose → D-Galactose + D-Glucose in the cytosol. A-galactosidase (melibiose) (EC 3.2.1.22), no gene assigned.
- ATP + D-Galactose ⇌ ADP + Alpha-D-Galactose 1-phosphate + H+ in the cytosol. Galactokinase (EC 2.7.1.6), no gene assigned.
- H+ + Hydroxypyruvate + NADH → (R)-Glycerate + NAD+ in the cytosol. Hydroxypyruvate reductase (NADH) (EC 1.1.1.81), encoded by WP_037523101.1 or WP_037527354.1 or WP_037528978.1.
- 2-Hydroxy-3-oxopropanoate + H+ + NADH ⇌ (R)-Glycerate + NAD+ in the cytosol. Tartronate semialdehyde reductase (EC 1.1.1.60), encoded by WP_081911832.1.
- H+ + Hydroxypyruvate + NADPH → (R)-Glycerate + NADP+ in the cytosol. Hydroxypyruvate reductase (NADPH) (EC 1.1.1.81), encoded by WP_037527354.1.
- Myo-Inositol + NADP+ ⇌ H+ + NADPH + 2-Inosose in the cytosol. Ketoinositol reductase, encoded by WP_037525651.1.
- H2O + Lactose → D-Galactose + D-Glucose in the periplasm. B-galactosidase (EC 3.2.1.23), encoded by WP_037523153.1.
- H2O + L-Lactaldehyde + NAD+ → 2 H+ + L-Lactate + NADH in the cytosol. Lactaldehyde dehydrogenase (EC 1.2.1.22), encoded by WP_037523922.1 or WP_037524347.1 or WP_037525248.1 or WP_037526915.1 or WP_051934843.1.
- H+ + L-Lactaldehyde + NADH ⇌ (S)-Propane-1,2-diol + NAD+ in the cytosol. Lacaldehyde reductase (S-propane-1,2-diol forming) (EC 1.1.1.77), no gene assigned.
- D-Malate + NAD+ → CO2 + NADH + Pyruvate in the cytosol. Malate decarboxylating oxidoreductase (decarboxylating) (EC 1.1.1.83), encoded by WP_037527344.1.
- Succinyl-CoA → (S)-Methylmalonyl-CoA in the cytosol. Methylmalonyl-CoA mutase, encoded by WP_037525128.1.
- H+ + (S)-Methylmalonyl-CoA → CO2 + Propanoyl-CoA in the cytosol. Methylmalonyl-CoA decarboxylase (EC 4.1.1.9), no gene assigned.
- (R)-Methylmalonyl-CoA ⇌ (S)-Methylmalonyl-CoA in the cytosol. Methylmalonyl-CoA epimerase (EC 5.1.99.1), encoded by WP_037524858.1 or WP_037525126.1.
- Succinyl-CoA → (R)-Methylmalonyl-CoA in the cytosol. Methylmalonyl-CoA mutase (EC 5.4.99.2), encoded by WP_037525128.1.
- H2O + 2-Oxopent-4-enoate → 4-Hydroxy-2-oxopentanoate in the cytosol. 2-oxopent-4-enoate hydratase (EC 4.2.1.80), no gene assigned.
- 4-Hydroxy-2-oxopentanoate → Acetaldehyde + Pyruvate in the cytosol. 4-hydroxy-2-oxopentanoate aldolase (EC 4.1.3.39), encoded by WP_081911811.1.
- Acetaldehyde + H2O + NAD+ → Acetate + 2 H+ + NADH in the cytosol. Aldehyde dehydrogenase (acetaldehyde, NAD) (EC 1.2.1.5), encoded by WP_037524347.1 or WP_037525248.1 or WP_037526915.1 or WP_037527980.1 or WP_037528065.1 or WP_051934843.1.
- Acetaldehyde + H2O + NADP+ → Acetate + 2 H+ + NADPH in the cytosol. Aldehyde dehydrogenase (acetaldehyde, NADP) (EC 1.2.1.5), encoded by WP_037524347.1.
- H+ + NADPH + O2 + Phenylacetyl-CoA → H2O + NADP+ + Ring 1,2-epoxyphenylacetyl-CoA in the cytosol. Ring 1,2-phenylacetyl-CoA epoxidase (NADPH), no gene assigned.
- Ring 1,2-epoxyphenylacetyl-CoA ⇌ 2-oxepin-2(3H)-ylideneacetyl-CoA in the cytosol. Ring 1,2-epoxyphenylacetyl-CoA isomerase (oxepin-CoA forming), encoded by WP_037525127.1.
- 2-oxepin-2(3H)-ylideneacetyl-CoA + 2 H2O + NADP+ → 3-oxo-5,6-dehydrosuberyl-CoA + 2 H+ + NADPH in the cytosol. Oxepin-CoA hydrolase/ 3-oxo-5,6-dehydrosuberyl-CoA semialdehyde dehydrogenase (NADP+), encoded by WP_037526036.1.
- 3-oxo-5,6-dehydrosuberyl-CoA + CoA → 2,3-dehydroadipyl-CoA + Acetyl-CoA in the cytosol. 3-oxo-5,6-dehydrosuberyl-CoA thiolase (EC 2.3.1.223), encoded by WP_037524728.1 and WP_037525127.1.
- 2,3-dehydroadipyl-CoA + H2O ⇌ (3S)-3-Hydroxyadipyl-CoA in the cytosol. 2,3-dehydroadipyl-CoA hydratase (EC 4.2.1.17), encoded by WP_037525867.1.
- (3S)-3-Hydroxyadipyl-CoA + NAD+ ⇌ H+ + NADH + 3-Oxoadipyl-CoA in the cytosol. 3-hydroxyadipyl-CoA dehydrogenase (NAD+) (EC 1.1.1.35), no gene assigned.
- 2-Phosphoglycolate + H2O → Glycolate + Phosphate in the cytosol. Phosphoglycolate phosphatase (EC 3.1.3.18), encoded by WP_037527935.1 or WP_081911822.1.
- D-Mannose 1-phosphate ⇌ D-Mannose 6-phosphate in the cytosol. Phosphomannomutase (EC 5.4.2.8), encoded by WP_037525553.1 or WP_037526068.1.
- H2O + Sucrose → D-Fructose + D-Glucose in the cytosol. Sucrose hydrolyzing enzyme (EC 3.2.1.48), encoded by WP_037523837.1.
- 2-Oxoglutarate + O2 + Taurine → Aminoacetaldehyde + CO2 + H+ + Sulfite + Succinate in the cytosol. Taurine dioxygenase (EC 1.14.11.17), encoded by WP_037526016.1 or WP_037526317.1 or WP_081911898.1 or WP_081911943.1.
- UDPglucose ⇌ UDPgalactose in the cytosol. UDPglucose 4-epimerase (EC 5.1.3.2), encoded by WP_037525210.1 or WP_037526637.1 or WP_037529186.1.
- H2O + Uridine → D-Ribose + Uracil in the cytosol. Uridine hydrolase (EC 3.2.2.3), encoded by WP_037524053.1.
- 4-Methyl-2-oxopentanoate + CoA + Ferredoxin (oxidized form 4:2) ⇌ CO2 + H+ + Isovaleryl-CoA + Ferredoxin (reduced form 4:2) in the cytosol. 4-methyl-2-oxopentaoate dehydrogenase (ferredoxin), no gene assigned.
- (S)-3-Methyl-2-oxopentanoate + CoA + Ferredoxin (oxidized form 4:2) ⇌ CO2 + H+ + 2-Methylbutanoyl-CoA + Ferredoxin (reduced form 4:2) in the cytosol. 3-methyl-2-oxopentanoate dehydrogenase (ferredoxin), no gene assigned.

Genes: WP_037523159.1, WP_051934838.1, WP_037522679.1, WP_037523922.1, WP_037528065.1, WP_037524347.1, WP_037525248.1, WP_037526915.1, WP_037527980.1, WP_051934843.1, WP_037523298.1, WP_037525174.1, WP_037524476.1, WP_037526336.1, WP_051934757.1, WP_051934976.1, WP_081912126.1, WP_081912152.1, WP_037524053.1, WP_037525867.1, WP_037522353.1, WP_037523837.1, WP_037525871.1, WP_037526625.1, WP_037529419.1, WP_037526296.1, WP_037525084.1, WP_037525306.1, WP_081911811.1, WP_037523101.1, WP_037527354.1, WP_037528978.1, WP_037525651.1, WP_037523153.1, WP_037527344.1, WP_037527746.1, WP_081911731.1, WP_037522254.1, WP_037524098.1, WP_037528837.1, WP_037524858.1, WP_037525126.1, WP_037525128.1, WP_037526036.1, WP_037524728.1, WP_037525127.1, WP_037527935.1, WP_081911822.1, WP_037527058.1, WP_037525553.1, WP_037526068.1, WP_037524016.1, WP_037528091.1, WP_037528311.1, WP_037524421.1, WP_051935128.1, WP_037526016.1, WP_037526317.1, WP_081911898.1, WP_081911943.1, WP_037523883.1, WP_081911832.1, WP_037525210.1, WP_037526637.1, WP_037529186.1